A KEGG organism pathway
Organism: Roseivivax sp. THAF197b (Prokaryotes > Bacteria > Alphaproteobacteria > Roseivivax)
Projected from a reference pathway through KEGG orthologs, so not all of it need apply to this organism.

Reaction sequence 1:
Step 1: ADP => dADP. dADP + Thioredoxin disulfide + H2O <=> Thioredoxin + ADP (R02017, EC 1.17.4.1). Catalysed by ribonucleoside-diphosphate reductase alpha chain: nrdJ (FIV09_10275), nrdZ (FIV09_15245), nrdE2 (FIV09_19975); ribonucleoside-diphosphate reductase beta chain: nrdF2 (FIV09_19970).
Step 2: dADP <=> dATP. ATP + dADP <=> ADP + dATP (R01137, EC 2.7.4.6). Catalysed by nucleoside-diphosphate kinase: ndk (FIV09_08070).
Step 3: New starting compound: GDP => dGDP. dGDP + Thioredoxin disulfide + H2O <=> GDP + Thioredoxin (R02019, EC 1.17.4.1). Catalysed by ribonucleoside-diphosphate reductase alpha chain: nrdJ, nrdZ, nrdE2; ribonucleoside-diphosphate reductase beta chain: nrdF2.
Step 4: dGDP <=> dGTP. ATP + dGDP <=> ADP + dGTP (R01857, EC 2.7.4.6). Catalysed by nucleoside-diphosphate kinase: ndk.
Step 5: New starting compound: CDP => dCDP. dCDP + Thioredoxin disulfide + H2O <=> Thioredoxin + CDP (R02024, EC 1.17.4.1). Catalysed by ribonucleoside-diphosphate reductase alpha chain: nrdJ, nrdZ, nrdE2; ribonucleoside-diphosphate reductase beta chain: nrdF2.
Step 6: dCDP <=> dCTP. ATP + dCDP <=> ADP + dCTP (R02326, EC 2.7.4.6). Catalysed by nucleoside-diphosphate kinase: ndk.
Step 7: New starting compound: UDP <=> dUDP. dUDP + Thioredoxin disulfide + H2O <=> Thioredoxin + UDP (R02018, EC 1.17.4.1). Catalysed by ribonucleoside-diphosphate reductase alpha chain: nrdJ, nrdZ, nrdE2; ribonucleoside-diphosphate reductase beta chain: nrdF2.
Step 8: dUDP <=> dUTP. ATP + dUDP <=> ADP + dUTP (R02331, EC 2.7.4.6). Catalysed by nucleoside-diphosphate kinase: ndk.

Reaction sequence 2:
Step 1: UDP <=> dUDP. Reaction R02018 (nrdJ, nrdZ, nrdE2, nrdF2), as in step 7 of reaction sequence 1.
Step 2: dUDP <=> dUTP. Reaction R02331 (ndk), as in step 8 of reaction sequence 1.
Step 3: dUTP => dUMP. dUTP + H2O <=> dUMP + Diphosphate (R02100, EC 3.6.1.23). Catalysed by dUTP diphosphatase: dut (FIV09_03590).
Step 4: dUMP => dTMP. 5,10-Methylenetetrahydrofolate + dUMP + NADPH + H+ <=> Tetrahydrofolate + dTMP + NADP+ (R06613, EC 2.1.1.148). Catalysed by thymidylate synthase (FAD): thyX (FIV09_02355).
Step 5: dTMP => dTDP. ATP + dTMP <=> ADP + dTDP (R02094, EC 2.7.4.9). Catalysed by dTMP kinase: tmk (FIV09_12310).
Step 6: dTDP <=> dTTP. ATP + dTDP <=> ADP + dTTP (R02093, EC 2.7.4.6). Catalysed by nucleoside-diphosphate kinase: ndk.

Reaction sequence 3:
Step 1: IMP => Xanthosine 5'-phosphate. IMP + NAD+ + H2O <=> Xanthosine 5'-phosphate + NADH + H+ (R01130, EC 1.1.1.205). Catalysed by IMP dehydrogenase: guaB (FIV09_11150).
Step 2: Xanthosine 5'-phosphate => GMP. ATP + Xanthosine 5'-phosphate + Ammonia <=> AMP + Diphosphate + GMP (R01230, EC 6.3.5.2). Catalysed by GMP synthase (glutamine-hydrolysing): guaA2 (FIV09_10060). Alternatively: ATP + Xanthosine 5'-phosphate + L-Glutamine + H2O <=> AMP + Diphosphate + GMP + L-Glutamate (R01231, EC 6.3.5.2). Catalysed by GMP synthase (glutamine-hydrolysing): guaA2.
Step 3: GMP <=> GDP. ATP + GMP <=> ADP + GDP (R00332, EC 2.7.4.8). Catalysed by guanylate kinase: gmk (FIV09_09180).
Step 4: GDP <=> GTP. ATP + GDP <=> ADP + GTP (R00330, EC 2.7.4.6). Catalysed by nucleoside-diphosphate kinase: ndk.

Reaction sequence 4:
Step 1: UMP <=> UDP. ATP + UMP <=> ADP + UDP (R00158, EC 2.7.4.22). Catalysed by uridylate kinase: pyrH (FIV09_10790).
Step 2: UDP <=> UTP. ATP + UDP <=> ADP + UTP (R00156, EC 2.7.4.6). Catalysed by nucleoside-diphosphate kinase: ndk.
Step 3: UTP => CTP. ATP + UTP + Ammonia <=> ADP + Orthophosphate + CTP (R00571, EC 6.3.4.2). Catalysed by CTP synthase: pyrG (FIV09_04025). Alternatively: ATP + UTP + L-Glutamine + H2O <=> ADP + Orthophosphate + CTP + L-Glutamate (R00573, EC 6.3.4.2). Catalysed by CTP synthase: pyrG.
Step 4: CTP <=> CDP. ATP + CDP <=> ADP + CTP (R00570, EC 2.7.4.6). Catalysed by nucleoside-diphosphate kinase: ndk.

Reaction sequence 5 (genes listed for only part of it):
Step 1: AMP => IMP. Reaction R00181. No gene is listed for this step.
Step 2: IMP => Inosine. IMP + H2O <=> Inosine + Orthophosphate (R01126, EC 3.1.3.5). Catalysed by 5'/3'-nucleotidase: surE (FIV09_07570); 5'-nucleotidase / UDP-sugar diphosphatase: yfkN2 (FIV09_04705).
Step 3: From the substrate of step 1: AMP => Adenosine. AMP + H2O <=> Adenosine + Orthophosphate (R00183, EC 3.1.3.5). Catalysed by 5'/3'-nucleotidase: surE; 5'-nucleotidase / UDP-sugar diphosphatase: yfkN2.
Step 4: Adenosine => Inosine. Adenosine + H2O <=> Inosine + Ammonia (R01560, EC 3.5.4.4). Catalysed by adenosine deaminase: add2 (FIV09_03055); purine-nucleoside/S-methyl-5'-thioadenosine phosphorylase / adenosine deaminase: yfiH (FIV09_03700).
Step 5: Inosine <=> Hypoxanthine. Inosine + Orthophosphate <=> Hypoxanthine + alpha-D-Ribose 1-phosphate (R01863, EC 2.4.2.1). Catalysed by purine-nucleoside phosphorylase: deoD (FIV09_01465); purine-nucleoside/S-methyl-5'-thioadenosine phosphorylase / adenosine deaminase: yfiH.
Step 6: Hypoxanthine => Xanthine. Hypoxanthine + NAD+ + H2O <=> Xanthine + NADH + H+ (R01768, EC 1.17.1.4). Catalysed by xanthine dehydrogenase small subunit: hcrC (FIV09_15305); xanthine dehydrogenase large subunit: ndhL (FIV09_15310).
Step 7: Xanthine => Urate. Xanthine + NAD+ + H2O <=> Urate + NADH + H+ (R02103, EC 1.17.1.4). Catalysed by xanthine dehydrogenase small subunit: hcrC; xanthine dehydrogenase large subunit: ndhL.

Reaction sequence 6:
Step 1: IMP => N6-(1,2-Dicarboxyethyl)-AMP. GTP + IMP + L-Aspartate <=> GDP + Orthophosphate + N6-(1,2-Dicarboxyethyl)-AMP (R01135, EC 6.3.4.4). Catalysed by adenylosuccinate synthase: purA (FIV09_04040).
Step 2: N6-(1,2-Dicarboxyethyl)-AMP => AMP. N6-(1,2-Dicarboxyethyl)-AMP <=> Fumarate + AMP (R01083, EC 4.3.2.2). Catalysed by adenylosuccinate lyase: purB (FIV09_07825).
Step 3: AMP <=> ADP. ATP + AMP <=> 2 ADP (R00127, EC 2.7.4.3). Catalysed by adenylate kinase: adk1 (FIV09_09640), adk2 (FIV09_13820).
Step 4: ADP <=> ATP. ATP + NDP <=> ADP + Nucleoside triphosphate (R00331, EC 2.7.4.6). Catalysed by nucleoside-diphosphate kinase: ndk.

Reaction sequence 7:
Step 1: GMP => Guanosine. GMP + H2O <=> Guanosine + Orthophosphate (R01227, EC 3.1.3.5). Catalysed by 5'/3'-nucleotidase: surE; 5'-nucleotidase / UDP-sugar diphosphatase: yfkN2.
Step 2: Guanosine <=> Guanine. Guanosine + Orthophosphate <=> Guanine + alpha-D-Ribose 1-phosphate (R02147, EC 2.4.2.1). Catalysed by purine-nucleoside phosphorylase: deoD; purine-nucleoside/S-methyl-5'-thioadenosine phosphorylase / adenosine deaminase: yfiH.
Step 3: Guanine => Xanthine. Guanine + H2O <=> Xanthine + Ammonia (R01676, EC 3.5.4.3). Catalysed by guanine deaminase: guaD1 (FIV09_05665).
Step 4: Xanthine => Urate. Reaction R02103 (hcrC, ndhL), as in step 7 of reaction sequence 5.

Further reactions:
  AMP => Adenine. AMP + H2O <=> Adenine + D-Ribose 5-phosphate (R00182, EC 3.2.2.4). Catalysed by AMP nucleosidase: amn (FIV09_01615).
  Adenine <=> AMP. AMP + Diphosphate <=> Adenine + 5-Phospho-alpha-D-ribose 1-diphosphate (R00190, EC 2.4.2.7). Catalysed by adenine phosphoribosyltransferase: apt (FIV09_05960).
  Adenine => Hypoxanthine. Adenine + H2O <=> Hypoxanthine + Ammonia (R01244, EC 3.5.4.2). Catalysed by adenine deaminase: ade (FIV09_03200).
  Hypoxanthine => IMP. IMP + Diphosphate <=> Hypoxanthine + 5-Phospho-alpha-D-ribose 1-diphosphate (R01132, EC 2.4.2.8). Catalysed by hypoxanthine phosphoribosyltransferase: hpt (FIV09_11600).
  dGTP => Deoxyguanosine. dGTP + H2O <=> Deoxyguanosine + Triphosphate (R01856, EC 3.1.5.1). Catalysed by dGTPase: dgt (FIV09_09895).
  dGMP => Deoxyguanosine. dGMP + H2O <=> Deoxyguanosine + Orthophosphate (R01968, EC 3.1.3.5, 3.1.3.89). Catalysed by 5'/3'-nucleotidase: surE; 5'-nucleotidase: FIV09_17825; 5'-nucleotidase / UDP-sugar diphosphatase: yfkN2.
  Deoxyguanosine <=> Guanine. Deoxyguanosine + Orthophosphate <=> Guanine + 2-Deoxy-D-ribose 1-phosphate (R01969, EC 2.4.2.1). Catalysed by purine-nucleoside phosphorylase: deoD.
  Guanine => GMP. GMP + Diphosphate <=> Guanine + 5-Phospho-alpha-D-ribose 1-diphosphate (R01229, EC 2.4.2.22, 2.4.2.8). Catalysed by hypoxanthine phosphoribosyltransferase: hpt; xanthine phosphoribosyltransferase: gpt (FIV09_10305).
  dGMP <=> dGDP. ATP + dGMP <=> ADP + dGDP (R02090, EC 2.7.4.8). Catalysed by guanylate kinase: gmk.
  Cytosine => Uracil. Cytosine + H2O <=> Uracil + Ammonia (R00974, EC 3.5.4.1). Catalysed by cytosine/creatinine deaminase: codA1 (FIV09_03745), codA2 (FIV09_10490).
  Uracil => UMP. UMP + Diphosphate <=> Uracil + 5-Phospho-alpha-D-ribose 1-diphosphate (R00966, EC 2.4.2.9). Catalysed by uracil phosphoribosyltransferase: upp (FIV09_03050).
  UMP => Uridine. UMP + H2O <=> Uridine + Orthophosphate (R00963, EC 3.1.3.5). Catalysed by 5'/3'-nucleotidase: surE; 5'-nucleotidase / UDP-sugar diphosphatase: yfkN2.
  CMP => Cytidine. CMP + H2O <=> Cytidine + Orthophosphate (R00511, EC 3.1.3.5). Catalysed by 5'/3'-nucleotidase: surE; 5'-nucleotidase / UDP-sugar diphosphatase: yfkN2.
  CMP <=> CDP. ATP + CMP <=> ADP + CDP (R00512, EC 2.7.4.25). Catalysed by CMP/dCMP kinase: cmk (FIV09_04645).
  Cytidine => Uridine. Cytidine + H2O <=> Uridine + Ammonia (R01878, EC 3.5.4.5). Catalysed by cytidine deaminase: cdd (FIV09_03070).
  dUMP => dUDP. ATP + dUMP <=> ADP + dUDP (R02098, EC 2.7.4.9). Catalysed by dTMP kinase: tmk.
  dUMP => Deoxyuridine. dUMP + H2O <=> Deoxyuridine + Orthophosphate (R02102, EC 3.1.3.5, 3.1.3.89). Catalysed by 5'/3'-nucleotidase: surE; 5'-nucleotidase: FIV09_17825; 5'-nucleotidase / UDP-sugar diphosphatase: yfkN2.
  Deoxyuridine => dUMP. ATP + Deoxyuridine <=> ADP + dUMP (R02099, EC 2.7.1.21). Catalysed by thymidine kinase: tdk (FIV09_03820).
  dCMP => Deoxycytidine. dCMP + H2O <=> Deoxycytidine + Orthophosphate (R01664, EC 3.1.3.5, 3.1.3.89). Catalysed by 5'/3'-nucleotidase: surE; 5'-nucleotidase: FIV09_17825; 5'-nucleotidase / UDP-sugar diphosphatase: yfkN2.
  dCMP <=> dCDP. ATP + dCMP <=> ADP + dCDP (R01665, EC 2.7.4.25). Catalysed by CMP/dCMP kinase: cmk.
  Deoxycytidine => Deoxyuridine. Deoxycytidine + H2O <=> Deoxyuridine + Ammonia (R02485, EC 3.5.4.5). Catalysed by cytidine deaminase: cdd.
  dCTP => dUTP. dCTP + H2O <=> dUTP + Ammonia (R02325, EC 3.5.4.13). Catalysed by dCTP deaminase: FIV09_09850.
  dTMP => Thymidine. dTMP + H2O <=> Thymidine + Orthophosphate (R01569, EC 3.1.3.5, 3.1.3.89). Catalysed by 5'/3'-nucleotidase: surE; 5'-nucleotidase: FIV09_17825; 5'-nucleotidase / UDP-sugar diphosphatase: yfkN2.
  Thymidine => dTMP. ATP + Thymidine <=> ADP + dTMP (R01567, EC 2.7.1.21). Catalysed by thymidine kinase: tdk.
  Thymidine <=> Thymine. Thymidine + Orthophosphate <=> Thymine + 2-Deoxy-D-ribose 1-phosphate (R01570, EC 2.4.2.4). Catalysed by thymidine phosphorylase: deoA (FIV09_03065).
  dTTP => dTMP. dTTP + H2O <=> dTMP + Diphosphate (R11323, EC 3.6.1.9, 3.6.1.-). Catalysed by nucleoside triphosphate diphosphatase: mazG (FIV09_07970); nucleoside triphosphate pyrophosphatase: yhdE (FIV09_14765), maf (FIV09_17960).
  Adenosine <=> Adenine. Adenosine + Orthophosphate <=> Adenine + alpha-D-Ribose 1-phosphate (R01561, EC 2.4.2.1). Catalysed by purine-nucleoside phosphorylase: deoD; purine-nucleoside/S-methyl-5'-thioadenosine phosphorylase / adenosine deaminase: yfiH.
  Xanthine => Xanthosine 5'-phosphate. Xanthosine 5'-phosphate + Diphosphate <=> Xanthine + 5-Phospho-alpha-D-ribose 1-diphosphate (R02142, EC 2.4.2.22, 2.4.2.8). Catalysed by hypoxanthine phosphoribosyltransferase: hpt; xanthine phosphoribosyltransferase: gpt.
  Xanthosine 5'-phosphate => Xanthosine. Xanthosine 5'-phosphate + H2O <=> Xanthosine + Orthophosphate (R02719, EC 3.1.3.5). Catalysed by 5'/3'-nucleotidase: surE; 5'-nucleotidase / UDP-sugar diphosphatase: yfkN2.
  Xanthosine <=> Xanthine. Xanthosine + Orthophosphate <=> Xanthine + alpha-D-Ribose 1-phosphate (R02297, EC 2.4.2.1). Catalysed by purine-nucleoside phosphorylase: deoD.
  ATP => AMP. ATP + H2O <=> AMP + Diphosphate (R00087, EC 3.6.1.9). Catalysed by nucleoside triphosphate diphosphatase: mazG.
  GTP => GMP. GTP + H2O <=> GMP + Diphosphate (R00426, EC 3.6.1.9). Catalysed by nucleoside triphosphate diphosphatase: mazG.
  UTP => UMP. UTP + H2O <=> UMP + Diphosphate (R00662, EC 3.6.1.9, 3.6.1.-). Catalysed by nucleoside triphosphate diphosphatase: mazG; nucleoside triphosphate pyrophosphatase: yhdE, maf.
  CTP => CMP. CTP + H2O <=> CMP + Diphosphate (R00515, EC 3.6.1.9, 3.6.1.-). Catalysed by nucleoside triphosphate diphosphatase: mazG; nucleoside triphosphate pyrophosphatase: yhdE, maf.
  XTP => Xanthosine 5'-phosphate. XTP + H2O <=> Xanthosine 5'-phosphate + Diphosphate (R02720, EC 3.6.1.66). Catalysed by XTP/dITP diphosphohydrolase: FIV09_17920.
  dIDP <=> dITP. ATP + dIDP <=> ADP + dITP (R03530, EC 2.7.4.6). Catalysed by nucleoside-diphosphate kinase: ndk.
  dITP => 2'-Deoxyinosine 5'-phosphate. dITP + H2O <=> 2'-Deoxyinosine 5'-phosphate + Diphosphate (R03531, EC 3.6.1.66). Catalysed by XTP/dITP diphosphohydrolase: FIV09_17920.
  2'-Deoxyinosine 5'-phosphate => Deoxyinosine. 2'-Deoxyinosine 5'-phosphate + H2O <=> Deoxyinosine + Orthophosphate (R12958, EC 3.1.3.5, 3.1.3.89). Catalysed by 5'/3'-nucleotidase: surE; 5'-nucleotidase: FIV09_17825; 5'-nucleotidase / UDP-sugar diphosphatase: yfkN2.
  Deoxyinosine <=> Hypoxanthine. Deoxyinosine + Orthophosphate <=> Hypoxanthine + 2-Deoxy-D-ribose 1-phosphate (R02748, EC 2.4.2.1). Catalysed by purine-nucleoside phosphorylase: deoD.
  IDP <=> ITP. ATP + IDP <=> ADP + ITP (R00722, EC 2.7.4.6). Catalysed by nucleoside-diphosphate kinase: ndk.
  dAMP <=> dADP. ATP + dAMP <=> ADP + dADP (R01547, EC 2.7.4.3). Catalysed by adenylate kinase: adk1, adk2.
  dAMP => Deoxyadenosine. dAMP + H2O <=> Deoxyadenosine + Orthophosphate (R02088, EC 3.1.3.5, 3.1.3.89). Catalysed by 5'/3'-nucleotidase: surE; 5'-nucleotidase: FIV09_17825; 5'-nucleotidase / UDP-sugar diphosphatase: yfkN2.
  Deoxyadenosine => Deoxyinosine. Deoxyadenosine + H2O <=> Deoxyinosine + Ammonia (R02556, EC 3.5.4.4). Catalysed by adenosine deaminase: add2.
  Deoxyadenosine <=> Adenine. Deoxyadenosine + Orthophosphate <=> Adenine + 2-Deoxy-D-ribose 1-phosphate (R02557, EC 2.4.2.1). Catalysed by purine-nucleoside phosphorylase: deoD.

This pathway is Nucleotide metabolism - Roseivivax sp. THAF197b.
KEGG pathway rot01232
Class: Pathway map

Modules complete in this genome:
  Adenine ribonucleotide biosynthesis, IMP => ADP,ATP (M00049)
  Guanine ribonucleotide biosynthesis, IMP => GDP,GTP (M00050)
  Pyrimidine ribonucleotide biosynthesis, UMP => UDP/UTP,CDP/CTP (M00052)
  Deoxyribonucleotide biosynthesis, ADP/GDP/CDP/UDP => dATP/dGTP/dCTP/dUTP (M00053)
  Pyrimidine deoxyribonucleotide biosynthesis, UDP => dTTP (M00938)
  Guanine ribonucleotide degradation, GMP => Urate (M00959)
  Adenine ribonucleotide degradation, AMP => Urate (M00958)
